Drug metabolism - cytochrome P450 in Staphylococcus haemolyticus
Subsystem of 1283.980 (emmamglass/Bacterial_Pathogens_GENRE_Database), a genome-scale metabolic model of Staphylococcus haemolyticus. It holds 4 reactions and 7 genes.
The model file names no subsystems; reactions are grouped by the subsystem or pathway that their identifiers have in BiGG, VMH, KEGG or MetaCyc, so a group may be only a fragment of its pathway.
Identifiers like reh:H16_B1699 are KEGG genes, often of other species, which seem to stand in for this genome's matching genes.

1. 2-phenyl-1,3-propanediol monocarbamate:NAD+ oxidoreductase, EC 1.1.1.1
   2-Phenyl-1,3-propanediol monocarbamate + NAD <=> 3-Carbamoyl-2-phenylpropionaldehyde + NADH + H+  (cytosol)
   Genes: reh:H16_B1699 or efa:EF0111 or std:SPPN_10495 or sha:SH0373

2. 4-hydroxy-5-phenyltetrahydro-1,3-oxazin-2-one:NAD+ oxidoreductase, EC 1.1.1.1
   4-Hydroxy-5-phenyltetrahydro-1,3-oxazin-2-one + NAD => 5-Phenyl-1,3-oxazinane-2,4-dione + NADH + H+  (cytosol)
   Genes: reh:H16_B1699 or efa:EF0111 or std:SPPN_10495 or sha:SH0373

3. alcophosphamide:NAD+ oxidoreductase, EC 1.1.1.1
   Aldophosphamide + NADH + H+ <=> Alcophosphamide + NAD  (cytosol)
   Genes: reh:H16_B1699 or efa:EF0111 or std:SPPN_10495 or sha:SH0373

4. 4-Glutathionyl Cyclophosphamide Hydrolase, EC 2.5.1.18
   GSH + Aldophosphamide <=> 4-Glutathionyl cyclophosphamide + H2O  (cytosol)
   Genes: hsi:BOX17_13615 or sas:SAS0873 or abs:AZOBR_p1130155

Genes: reh:H16_B1699, efa:EF0111, std:SPPN_10495, sha:SH0373, hsi:BOX17_13615, sas:SAS0873, abs:AZOBR_p1130155